One subsystem of model_PCC7942_3HPP_SER_DEL_SOLARIS (yazid-hoblos/SOLARIS), a genome-scale metabolic model of an organism or community that the file does not name: 4 reactions and 7 genes.
The model file names no subsystems; reactions are grouped by the subsystem or pathway that their identifiers have in BiGG, VMH, KEGG or MetaCyc, so a group may be only a fragment of its pathway.

reaction | equation | compartment | EC | gene rule | PMID
Alanine racemase | L-Alanine ⇌ D-Alanine | cytosol | 5.1.1.1 | SYNPCC7942_RS11185 | -
Aspartate transaminase | 2-Oxoglutarate + L-Aspartate ⇌ L-Glutamate + Oxaloacetate | cytosol | 2.6.1.1 | SYNPCC7942_RS12930 | -
L-asparaginase | L-Asparagine + H2O → L-Aspartate + Ammonium | cytosol | 3.5.1.38, 3.5.5.4, 3.5.1.1 | SYNPCC7942_RS00840 | -
Asparagine synthase (glutamine-hydrolysing) | L-Aspartate + ATP + L-Glutamine + H2O → AMP + L-Asparagine + L-Glutamate + H+ + Diphosphate | cytosol | 6.3.5.4 | SYNPCC7942_RS00590 and gatA [SYNPCC7942_RS10735] and SYNPCC7942_RS11805 and SYNPCC7942_RS06715 | -

Genes: SYNPCC7942_RS12930, SYNPCC7942_RS00840, SYNPCC7942_RS11185, SYNPCC7942_RS00590, gatA, SYNPCC7942_RS11805, SYNPCC7942_RS06715

Subsystem: Alanine and Aspartate Metabolism